Glycolysis/gluconeogenesis in Rothia mucilaginosa ATCC 25296
Subsystem of AGORA2 Rothia mucilaginosa ATCC 25296, a genome-scale metabolic model of Rothia mucilaginosa ATCC 25296, version 2.01. It holds 37 reactions and 36 genes.

1. 6-phospho-beta-glucosidase, EC 3.2.1.86
   H2O + Salicin 6-phosphate => 2-(Hydroxymethyl)phenol + D-Glucose 6-phosphate  (cytosol)
   Genes: ROTMU0001_RS06450 or ROTMU0001_RS06450
   MetaNetX MNXR68225

2. alpha-D-Glucose 6-phosphate ketol-isomerase, EC 5.3.1.9
   D-Glucose 6-phosphate <=> beta-D-glucose 6-phosphate  (cytosol)
   Genes: pgi or pgi
   MetaNetX MNXR69084

3. beta-D-Glucose 6-phosphate ketol-isomerase, EC 5.3.1.9
   beta-D-glucose 6-phosphate <=> D-Fructose 6-phosphate  (cytosol)
   Genes: pgi or pgi
   MetaNetX MNXR82946

4. Phosphofructokinase, EC 2.7.1.11
   ATP + D-Fructose 6-phosphate => ADP + D-Fructose 1,6-bisphosphate + H+  (cytosol)
   Genes: 553201.3.840_22.peg
   MetaNetX MNXR102507

5. Fructose-Bisphosphate Aldolase, EC 4.1.2.13
   D-Fructose 1,6-bisphosphate <=> Dihydroxyacetone phosphate + Glyceraldehyde 3-phosphate  (cytosol)
   Genes: 553201.3.449_5.peg
   Rhea 14732; KEGG R01068; MetaNetX MNXR99459

6. Triose-Phosphate Isomerase, EC 5.3.1.1
   Dihydroxyacetone phosphate <=> Glyceraldehyde 3-phosphate  (cytosol)
   Genes: 553201.3.1555_45.peg
   KEGG R01015; MetaNetX MNXR104918

7. Glyceraldehyde-3-Phosphate Dehydrogenase, EC 1.2.1.12, 1.2.1.59
   Glyceraldehyde 3-phosphate + NAD+ + phosphate <=> 3-Phospho-D-glyceroyl phosphate + H+ + NADH  (cytosol)
   Genes: 553201.3.1558_11.peg
   Rhea 10303; KEGG R01061; MetaNetX MNXR100040

8. Acylphosphatase, EC 3.6.1.7
   3-Phospho-D-glyceroyl phosphate + H2O => 3-Phospho-D-glycerate + H+ + phosphate  (cytosol)
   Genes: ROTMU0001_RS08375
   KEGG R01515; MetaNetX MNXR95410

9. D-Glycerate-3-phosphate phosphohydrolase
   3-Phospho-D-glycerate + H2O => D-glycerate + phosphate  (cytosol)
   Genes: ROTMU0001_RS01225

10. D-Glyceraldehyde:NAD+ Oxidoreductase Ec:1.2.1.3
   D-Glyceraldehyde + H2O + NAD+ <=> D-glycerate + 2 H+ + NADH  (cytosol)
   Genes: ROTMU0001_RS00585
   MetaNetX MNXR2740

11. Phosphoglycerate Kinase, EC 2.7.2.3
   3-Phospho-D-glycerate + ATP <=> 3-Phospho-D-glyceroyl phosphate + ADP  (cytosol)
   Genes: 553201.3.1557_30.peg
   Rhea 14804; KEGG R01512; MetaNetX MNXR102538

12. Diphosphoglyceromutase, EC 5.4.2.4
   3-Phospho-D-glyceroyl phosphate <=> 2,3-bisphosphonato-D-glycerate(5-) + H+  (cytosol)
   Genes: ROTMU0001_RS08830
   MetaNetX MNXR97765

13. D-Glyceraldehyde-3-phosphate:NADP+ oxidoreductase(phosphorylating), EC 1.2.1.13, 1.2.1.59
   Glyceraldehyde 3-phosphate + NADP+ + phosphate <=> 3-Phospho-D-glyceroyl phosphate + H+ + NADPH  (cytosol)
   Genes: 553201.3.467_15.peg
   MetaNetX MNXR50925

14. Phosphoglycerate Mutase, EC 5.4.2.1, 5.4.2.11, 5.4.2.12
   D-Glycerate 2-phosphate <=> 3-Phospho-D-glycerate  (cytosol)
   Genes: 553201.3.1725_33.peg or 553201.3.668_33.peg
   Rhea 15904; KEGG R01518; MetaNetX MNXR102547

15. Fructose-Bisphosphatase, EC 3.1.3.11
   D-Fructose 1,6-bisphosphate + H2O => D-Fructose 6-phosphate + phosphate  (cytosol)
   Genes: 553201.3.1371_10.peg
   MetaNetX MNXR99465

16. Glucose-6-Phosphate Isomerase, EC 5.3.1.9
   D-Glucose 6-phosphate <=> D-Fructose 6-phosphate  (cytosol)
   Genes: 553201.3.989_27.peg
   MetaNetX MNXR102535

17. phosphoglucomutase, EC 5.4.2.2
   beta D-Glucose 1-phosphate <=> beta-D-glucose 6-phosphate  (cytosol)
   Genes: ROTMU0001_RS03750 or ROTMU0001_RS03750
   MetaNetX MNXR6562

18. Phosphoglucomutase, EC 5.4.2.2, 5.4.2.5, 5.4.2.8
   D-Glucose 1-phosphate <=> D-Glucose 6-phosphate  (cytosol)
   Genes: ROTMU0001_RS03750
   KEGG R08639; MetaNetX MNXR102548

19. Salicin 6 phosphate glucohydrolase, EC 3.2.1.86
   H2O + Salicin 6-phosphate => 2-(Hydroxymethyl)phenol + beta-D-glucose 6-phosphate  (cytosol)
   Genes: (ROTMU0001_RS06450 or ROTMU0001_RS06450) or (ROTMU0001_RS06450 or ROTMU0001_RS06450)
   MetaNetX MNXR54928

20. Arbutin 6-phosphate glucohydrolase, EC 3.2.1.86
   Arbutin 6-phosphate + H2O => D-Glucose 6-phosphate + Hydroquinone  (cytosol)
   Genes: ROTMU0001_RS06450 or ROTMU0001_RS06450
   MetaNetX MNXR80352

21. Arbutin 6-phosphate glucohydrolase, EC 3.2.1.86
   Arbutin 6-phosphate + H2O => beta-D-glucose 6-phosphate + Hydroquinone  (cytosol)
   Genes: (ROTMU0001_RS06450 or ROTMU0001_RS06450) or (ROTMU0001_RS06450 or ROTMU0001_RS06450)
   MetaNetX MNXR79708

22. alpha-D-Hexose 1-phosphate 1,6-phosphomutase
   alpha-D-Hexose 1-phosphate <=> alpha-D-Hexose 6-phosphate  (cytosol)
   Genes: ROTMU0001_RS03750

23. alcohol dehydrogenase (ethanol), EC 1.1.1.1, 1.1.1.71
   Ethanol + NAD+ <=> Acetaldehyde + H+ + NADH  (cytosol)
   Genes: (ROTMU0001_RS07050 or ROTMU0001_RS03010 or ROTMU0001_RS01645 or adhP) or (adhP or ROTMU0001_RS01645 or ROTMU0001_RS07050 or ROTMU0001_RS03010)
   Rhea 25293; KEGG R00754; MetaNetX MNXR95725

24. Aldehyde Dehydrogenase (Acetaldehyde, NAD), EC 1.2.1.3, 1.2.1.5
   Acetaldehyde + H2O + NAD+ => Acetate + 2 H+ + NADH  (cytosol)
   Genes: ROTMU0001_RS00585
   Rhea 25297; KEGG R00710; MetaNetX MNXR95749

25. Acetyl Coenzyme A Synthetase, EC 6.2.1.1
   Acetate + ATP + CoA => Acetyl-CoA + AMP + Diphosphate  (cytosol)
   Genes: ROTMU0001_RS08400
   Rhea 23179; KEGG R00235; MetaNetX MNXR95413

26. pyruvate dehydrogenase (dihydrolipoamide) reversible, EC 2.3.1.12
   S-Acetyldihydrolipoamide + CoA <=> Acetyl-CoA + dihydrolipoamide  (cytosol)
   Genes: ROTMU0001_RS03515 or ROTMU0001_RS08915
   MetaNetX MNXR55828

27. pyruvate dehydrogenase (dihydrolipoamide dehydrogenase), EC 1.8.1.4
   dihydrolipoamide + NAD+ => H+ + lipoamide + NADH  (cytosol)
   Genes: lpdA or ROTMU0001_RS06785 or ROTMU0001_RS03640
   MetaNetX MNXR55548

28. 6-phospho-beta-glucosidase, EC 3.2.1.86
   6-Phospho-beta-D-glucosyl-(1,4)-D-glucose + H2O => D-Glucose 6-phosphate + D-glucose  (cytosol)
   Genes: (ROTMU0001_RS06450 or ROTMU0001_RS06450) or (ROTMU0001_RS06450 or ROTMU0001_RS06450)
   MetaNetX MNXR93692

29. Hexokinase (D-Glucose:ATP), EC 2.7.1.1, 2.7.1.2
   ATP + D-glucose => ADP + D-Glucose 6-phosphate + H+  (cytosol)
   Rhea 17828; KEGG R00299; MetaNetX MNXR100612

30. Enolase, EC 4.2.1.11
   D-Glycerate 2-phosphate <=> H2O + Phosphoenolpyruvate  (cytosol)
   Genes: 553201.3.1392_3.peg
   Rhea 10167; KEGG R00658; MetaNetX MNXR97932

31. Pyruvate Kinase, EC 2.7.1.40
   ADP + H+ + Phosphoenolpyruvate => ATP + Pyruvate  (cytosol)
   Genes: 553201.3.627_36.peg
   Rhea 18160; KEGG R00200; MetaNetX MNXR103371

32. L-Lactate Dehydrogenase, EC 1.1.1.27
   L-lactate + NAD+ <=> H+ + NADH + Pyruvate  (cytosol)
   Genes: (ROTMU0001_RS07830 or ROTMU0001_RS07830) or (ROTMU0001_RS07830 or ROTMU0001_RS07830)
   Rhea 23447; KEGG R00703; MetaNetX MNXR101040

33. phosphoenolpyruvate synthase, EC 2.7.9.2
   ATP + H2O + Pyruvate => AMP + 2 H+ + Phosphoenolpyruvate + phosphate  (cytosol)
   Genes: ROTMU0001_RS03290
   MetaNetX MNXR4414

34. fructose-1-phosphate kinase, EC 2.7.1.56
   ATP + D-Fructose 1-phosphate => ADP + D-Fructose 1,6-bisphosphate + H+  (cytosol)
   Genes: (unknown gene and ROTMU0001_RS03555) or (ROTMU0001_RS02680 or ROTMU0001_RS02680)
   MetaNetX MNXR2301

35. 3-Phospho-D-erythronate hydro-lyase
   3-Phospho-D-erythronate <=> H2O + Phosphoenol-4-deoxy-3-tetrulosonate  (cytosol)
   Genes: ROTMU0001_RS04170 or ROTMU0001_RS04170

36. Phosphoenolpyruvate Carboxykinase (GTP), EC 4.1.1.32
   GTP + Oxaloacetate => CO2 + GDP + Phosphoenolpyruvate  (cytosol)
   Genes: 553201.3.1711_21.peg
   MetaNetX MNXR69652

37. Phosphofructokinase, EC 2.7.1.11
   ATP + D-Tagatose 6-phosphate => ADP + H+ + D-Tagatose 1,6-biphosphate  (cytosol)
   Genes: (unknown gene and ROTMU0001_RS03555) or (ROTMU0001_RS04380 or ROTMU0001_RS04380) or (ROTMU0001_RS02680 or ROTMU0001_RS02680)
   MetaNetX MNXR4173